Benzoxazinoid biosynthesis in Escherichia coli O8 (strain IAI1)
Subsystem of Path2Models BMID000000140518, a genome-scale metabolic model of Escherichia coli O8 (strain IAI1). It holds 1 reaction and 3 genes.
The model assigns no subsystems; reactions are grouped by the KEGG pathway of their KEGG reaction, so a group may be only a fragment of its pathway. Arrows are two-way because the pipeline did not curate directions.

- indole + D-glyceraldehyde 3-phosphate ⇌ (1S,2R)-1-C-(indol-3-yl)glycerol 3-phosphate(2-) in the intracellular. (1S,2R)-1-C-(indol-3-yl)glycerol 3-phosphate D-glyceraldehyde-3-phosphate-lyase (EC 4.1.2.8, 4.2.1.20), encoded by ECIAI1_1280 or MetaCyc_GJ84_1295_MONOMER or MetaCyc_GJ84_1296_MONOMER. KEGG R02340.

Genes: ECIAI1_1280, MetaCyc_GJ84_1295_MONOMER, MetaCyc_GJ84_1296_MONOMER